Transport in Haemophilus influenzae Rd KW20
Subsystem of EMBL GEMs Haemophilus influenzae Rd KW20, a genome-scale metabolic model of Haemophilus influenzae Rd KW20. It holds 49 reactions and 70 genes.
The model file names no subsystems; reactions are grouped by the subsystem or pathway that their identifiers have in BiGG, VMH, KEGG or MetaCyc, so a group may be only a fragment of its pathway.

- H+ [extracellular space] + 2-Phosphoglycolate [extracellular space] ⇌ 2-Phosphoglycolate [cytosol] + H+ [cytosol]. 2 Phosphoglycolate transport inout via proton symport, no gene assigned.
- H+ [extracellular space] + 6-Phospho-D-gluconate [extracellular space] ⇌ 6-Phospho-D-gluconate [cytosol] + H+ [cytosol]. 6 Phospho D gluconate transport inout via proton symport, no gene assigned.
- Adenosine [extracellular space] + H+ [extracellular space] → Adenosine [cytosol] + H+ [cytosol]. Adenosine transport in via proton symport, encoded by NP_438677.1.
- Citrate [extracellular space] + H+ [extracellular space] + Nickel [extracellular space] → Citrate [cytosol] + H+ [cytosol] + Nickel [cytosol]. Citrate transport in via Ni complex, no gene assigned.
- ATP [cytosol] + Cu2+ [cytosol] + H2O [cytosol] → ADP [cytosol] + H+ [cytosol] + Phosphate [cytosol] + Cu2+ [extracellular space]. Copper export via ATPase (EC 3.6.3.4), encoded by NP_438457.1 or NP_438458.1.
- Cytidine [extracellular space] + H+ [extracellular space] → Cytidine [cytosol] + H+ [cytosol]. Cytidine transport in via proton symport, encoded by NP_438677.1.
- D-Alanine [extracellular space] + H+ [extracellular space] ⇌ D-Alanine [cytosol] + H+ [cytosol]. D-alanine transport via proton symport, encoded by NP_438351.1.
- ATP [cytosol] + H2O [cytosol] + Fe2+ [extracellular space] → ADP [cytosol] + Fe2+ [cytosol] + H+ [cytosol] + Phosphate [cytosol]. Iron (II) transport via ABC system, encoded by NP_438271.2 and NP_438272.2 and NP_438273.1.
- ATP [cytosol] + H2O [cytosol] + Fe3+ [extracellular space] → ADP [cytosol] + Fe3+ [cytosol] + H+ [cytosol] + Phosphate [cytosol]. Iron (III) transport via ABC system (EC 3.6.3.30), encoded by NP_439425.1 and NP_439622.1 and NP_439623.1.
- Phosphoenolpyruvate [cytosol] + D-Fructose [extracellular space] → D-Fructose 1-phosphate [cytosol] + Pyruvate [cytosol]. D-fructose transport via PEP:Pyr PTS, encoded by NP_438607.1 and NP_438609.1 and NP_439854.1 and NP_439855.1.
- ATP [cytosol] + H2O [cytosol] + D-Galactose [extracellular space] → ADP [cytosol] + D-Galactose [cytosol] + H+ [cytosol] + Phosphate [cytosol]. D-galactose transport via ABC system (EC 3.6.3.17), encoded by NP_438982.2 and NP_438983.1 and NP_438984.1.
- D-Gluconate [extracellular space] + H+ [extracellular space] ⇌ D-Gluconate [cytosol] + H+ [cytosol]. D-gluconate transport via proton symport, reversible, encoded by NP_438265.1 or NP_439176.1.
- ATP [cytosol] + H2O [cytosol] + L-Glutamine [extracellular space] → ADP [cytosol] + L-Glutamine [cytosol] + H+ [cytosol] + Phosphate [cytosol]. L-glutamine transport via ABC system (EC 3.6.3.21), encoded by NP_439235.2 and NP_439236.1 and NP_439237.1.
- L-Glutamate [extracellular space] + Sodium [extracellular space] → L-Glutamate [cytosol] + Sodium [cytosol]. Na+/glutamate symport, encoded by NP_439312.1 or NP_439679.1.
- Glycine betaine [extracellular space] + H+ [extracellular space] ⇌ Glycine betaine [cytosol] + H+ [cytosol]. Glycine betaine transport via proton symport, reversible, encoded by NP_439848.2.
- Phosphate [cytosol] + Glycerol 3-phosphate [extracellular space] → Glycerol 3-phosphate [cytosol] + Phosphate [extracellular space]. Glycerol-3-phosphate : phosphate antiporter, encoded by NP_438846.1.
- H+ [extracellular space] + Hexadecanoate (n-C16:0) [extracellular space] → H+ [cytosol] + Hexadecanoate (n-C16:0) [cytosol]. Hexadecanoate transport via proton symport, encoded by NP_438563.1.
- H+ [periplasm] + Hexadecanoate (n-C16:0) [periplasm] → H+ [cytosol] + Hexadecanoate (n-C16:0) [cytosol]. Hexadecanoate transport via proton symport, encoded by NP_438563.1.
- H+ [extracellular space] + 4-Hydroxyphenylacetate [extracellular space] ⇌ H+ [cytosol] + 4-Hydroxyphenylacetate [cytosol]. Ydroxyphenylacetate transport in via proton symporter, no gene assigned.
- H+ [extracellular space] + L-Isoleucine [extracellular space] ⇌ H+ [cytosol] + L-Isoleucine [cytosol]. L isoleucine reversible transport via proton symport, encoded by NP_438398.1 or (NP_439879.1 and NP_439880.1).
- H+ [extracellular space] + Myo-Inositol [extracellular space] ⇌ H+ [cytosol] + Myo-Inositol [cytosol]. Inositol transport in via proton symport, no gene assigned.
- H+ [extracellular space] + L-Leucine [extracellular space] ⇌ H+ [cytosol] + L-Leucine [cytosol]. L leucine reversible transport via proton symport, encoded by NP_438398.1 or (NP_439879.1 and NP_439880.1).
- L-Leucine [periplasm] + Sodium [periplasm] ⇌ L-Leucine [cytosol] + Sodium [cytosol]. L-leucine transport in via sodium symport, encoded by NP_438398.1.
- L-Lactate [cytosol] + Sodium [cytosol] + 2 H+ [extracellular space] + L-Malate [extracellular space] → 2 H+ [cytosol] + L-Malate [cytosol] + L-Lactate [extracellular space] + Sodium [extracellular space]. Malate HNa lactate antiporter, encoded by NP_439731.1.
- L-Malate [extracellular space] + Sodium [extracellular space] → L-Malate [periplasm] + Sodium [periplasm]. Na+/malate symporter, encoded by NP_438193.1.
- ATP [cytosol] + H2O [cytosol] + Maltose [extracellular space] → ADP [cytosol] + H+ [cytosol] + Maltose [cytosol] + Phosphate [cytosol]. Maltose transport via ABC system (EC 3.6.3.19), no gene assigned.
- ATP [cytosol] + H2O [cytosol] + Molybdate [extracellular space] → ADP [cytosol] + H+ [cytosol] + Molybdate [cytosol] + Phosphate [cytosol]. Molybdate transport via ABC system (EC 3.6.3.29), encoded by NP_439625.1 and NP_439626.1 and NP_439674.1.
- 4 H+ [cytosol] + Sodium [cytosol] + NADH [cytosol] + Ubiquinone-8 [cytosol] → NAD+ [cytosol] + Ubiquinol-8 [cytosol] + 3 H+ [periplasm] + Sodium [periplasm]. NADH: quinone oxidoreductas, NQR-type, encoded by NP_438334.1 and NP_438335.1 and NP_438336.1 and NP_438337.1 and NP_438338.1 and NP_438339.1.
- Sodium [cytosol] + 2 H+ [extracellular space] → 2 H+ [cytosol] + Sodium [extracellular space]. Sodium proton antiporter (H:NA is 2), encoded by NP_438397.1 or NP_438490.1.
- H+ [extracellular space] + Octadecanoate (n-C18:0) [extracellular space] → H+ [cytosol] + Octadecanoate (n-C18:0) [cytosol]. Octadecanoate transport via proton symport, encoded by NP_438563.1.
- H+ [periplasm] + Octadecanoate (n-C18:0) [periplasm] → H+ [cytosol] + Octadecanoate (n-C18:0) [cytosol]. Octadecanoate transport via proton symport, encoded by NP_438876.1.
- H+ [periplasm] + Octadecenoate (n-C18:1) [periplasm] → H+ [cytosol] + Octadecenoate (n-C18:1) [cytosol]. Octadecenoate transport via proton symport, encoded by NP_438876.1.
- ATP [cytosol] + H2O [cytosol] + Putrescine [extracellular space] → ADP [cytosol] + H+ [cytosol] + Phosphate [cytosol] + Putrescine [cytosol]. Putrescine transport via ABC system (EC 3.6.3.31), encoded by NP_438656.2 and NP_439496.1 and NP_439497.1 and NP_439498.2.
- ATP [cytosol] + H2O [cytosol] + D-Ribose [extracellular space] → ADP [cytosol] + H+ [cytosol] + Phosphate [cytosol] + D-Ribose [cytosol]. D-ribose transport via ABC system (EC 3.6.3.17), encoded by NP_438659.1 and NP_438660.1 and NP_438661.1 and NP_438662.1.
- 3 H+ [cytosol] + NAD+ [cytosol] + Ferredoxin (reduced form 4:2) [cytosol] → NADH [cytosol] + 2 H+ [extracellular space] + Ferredoxin (oxidized form 4:2) [cytosol]. Ferredoxin:NAD oxidoreductase ( 2 protons traslocation), encoded by NP_439825.1 and NP_439826.1 and NP_439827.1 and NP_439828.1 and NP_439829.1 and NP_439830.1.
- H+ [extracellular space] + L-Serine [extracellular space] ⇌ H+ [cytosol] + L-Serine [cytosol]. L serine reversible transport via proton symport, encoded by NP_438456.1.
- H+ [extracellular space] + Shikimate [extracellular space] ⇌ H+ [cytosol] + Shikimate [cytosol]. SKMt2, encoded by NP_438449.1.
- ATP [cytosol] + H2O [cytosol] + Spermidine [extracellular space] → ADP [cytosol] + H+ [cytosol] + Phosphate [cytosol] + Spermidine [cytosol]. Spermidine transport via ABC system (EC 3.6.3.31), encoded by NP_438656.2 and NP_439496.1 and NP_439497.1 and NP_439498.2.
- Sulfur [extracellular space] ⇌ Sulfur [cytosol]. Sulfur diffusion, spontaneous (no gene).
- ATP [cytosol] + H2O [cytosol] + Thiamin [extracellular space] → ADP [cytosol] + H+ [cytosol] + Phosphate [cytosol] + Thiamin [cytosol]. Thiamine transport via ABC system, encoded by NP_439179.1 and NP_439180.1 and NP_439181.1.
- H+ [extracellular space] + Thymidine [extracellular space] → H+ [cytosol] + Thymidine [cytosol]. Thymidine transport in via proton symport, encoded by NP_438677.1.
- H+ [extracellular space] + L-Tryptophan [extracellular space] ⇌ H+ [cytosol] + L-Tryptophan [cytosol]. L tryptophan reversible transport via proton symport, encoded by NP_438454.1.
- H+ [extracellular space] + Tetradecanoate (n-C14:0) [extracellular space] → H+ [cytosol] + Tetradecanoate (n-C14:0) [cytosol]. Tetradecanoate transport via proton symport, encoded by NP_438563.1.
- H+ [extracellular space] + L-Tyrosine [extracellular space] ⇌ H+ [cytosol] + L-Tyrosine [cytosol]. L tyrosine reversible transport via proton symport, encoded by NP_438637.1.
- H+ [extracellular space] + Uracil [extracellular space] → H+ [cytosol] + Uracil [cytosol]. Uracil transport in via proton symport, encoded by NP_439383.1.
- H+ [extracellular space] + L-Valine [extracellular space] ⇌ H+ [cytosol] + L-Valine [cytosol]. L valine reversible transport via proton symport, encoded by NP_438398.1 or (NP_439879.1 and NP_439880.1).
- ATP [cytosol] + H2O [cytosol] + D-Xylose [extracellular space] → ADP [cytosol] + H+ [cytosol] + Phosphate [cytosol] + D-Xylose [cytosol]. D-xylose transport via ABC system, encoded by NP_439266.1 and NP_439267.1 and NP_439268.1.
- Formate [extracellular space] + H+ [extracellular space] → Formate [cytosol] + H+ [cytosol]. Formate transport in via proton symport, encoded by NP_438349.1.
- Formate [cytosol] → Formate [extracellular space]. Formate transport via diffusion, encoded by NP_438349.1.

Genes: NP_438677.1, NP_438457.1, NP_438458.1, NP_438351.1, NP_438271.2, NP_438272.2, NP_438273.1, NP_439425.1, NP_439622.1, NP_439623.1, NP_438349.1, NP_438607.1, NP_438609.1, NP_439854.1, NP_439855.1, NP_438982.2, NP_438983.1, NP_438984.1, NP_438265.1, NP_439176.1, NP_439235.2, NP_439236.1, NP_439237.1, NP_439312.1, NP_439679.1, NP_439848.2, NP_438846.1, NP_438563.1, NP_438398.1, NP_439879.1, NP_439880.1, NP_439731.1, NP_438193.1, NP_439625.1, NP_439626.1, NP_439674.1, NP_438334.1, NP_438335.1, NP_438336.1, NP_438337.1, NP_438338.1, NP_438339.1, NP_438397.1, NP_438490.1, NP_438876.1, NP_438656.2, NP_439496.1, NP_439497.1, NP_439498.2, NP_438659.1, NP_438660.1, NP_438661.1, NP_438662.1, NP_439825.1, NP_439826.1, NP_439827.1, NP_439828.1, NP_439829.1, NP_439830.1, NP_438456.1, NP_438449.1, NP_439179.1, NP_439180.1, NP_439181.1, NP_438454.1, NP_438637.1, NP_439383.1, NP_439266.1, NP_439267.1, NP_439268.1